A KEGG organism pathway
Organism: Bartonella tribocorum CIP 105476 (Prokaryotes > Bacteria > Alphaproteobacteria > Bartonella)
The steps and any description are KEGG's general ones. This genome's genes are matched to them by orthology.

[Reaction sequence 1]
1) Tetrahydrofolate <=> 5,10-Methylenetetrahydrofolate. 5,10-Methylenetetrahydrofolate + Glycine + H2O <=> Tetrahydrofolate + L-Serine (R00945, EC 2.1.2.1). Catalysed by glycine hydroxymethyltransferase: glyA (BT_1318).
2) 5,10-Methylenetetrahydrofolate <=> 5,10-Methenyltetrahydrofolate. 5,10-Methylenetetrahydrofolate + NADP+ <=> 5,10-Methenyltetrahydrofolate + NADPH (R01220, EC 1.5.1.5). Catalysed by methylenetetrahydrofolate dehydrogenase (NADP+) / methenyltetrahydrofolate cyclohydrolase: folD (BT_0602).
3) 5,10-Methenyltetrahydrofolate <=> 10-Formyltetrahydrofolate. 5,10-Methenyltetrahydrofolate + H2O <=> 10-Formyltetrahydrofolate + H+ (R01655, EC 3.5.4.9). Catalysed by methylenetetrahydrofolate dehydrogenase (NADP+) / methenyltetrahydrofolate cyclohydrolase: folD.
4) 10-Formyltetrahydrofolate <=> Tetrahydrofolate. Tetrahydrofolate + Formate + ATP <=> ADP + Orthophosphate + 10-Formyltetrahydrofolate (R00943, EC 6.3.4.3). Catalysed by formate--tetrahydrofolate ligase: fhs (BT_0147).

[Reaction sequence 2 (genes listed for only part of it)]
1) L-Methionine => S-Adenosyl-L-methionine. Orthophosphate + Diphosphate + S-Adenosyl-L-methionine <=> ATP + L-Methionine + H2O (R00177, EC 2.5.1.6). Catalysed by S-adenosylmethionine synthetase: metK (BT_0244).
2) S-Adenosyl-L-methionine => S-Adenosyl-L-homocysteine. Reaction R04858. No gene is listed for this step.
3) S-Adenosyl-L-homocysteine => L-Homocysteine. S-Adenosyl-L-homocysteine + H2O <=> Adenosine + L-Homocysteine (R00192, EC 3.13.2.1). Catalysed by adenosylhomocysteinase: ahcY (BT_0032).
4) L-Serine + L-Homocysteine => L-Cystathionine. Reaction R01290. No gene is listed for this step.

[Further reactions]
* Tetrahydrofolate <=> 5,10-Methylenetetrahydrofolate. [Protein]-S8-aminomethyldihydrolipoyllysine + Tetrahydrofolate <=> Dihydrolipoylprotein + 5,10-Methylenetetrahydrofolate + Ammonia (R04125, EC 2.1.2.10). Catalysed by glycine cleavage system T protein (aminomethyltransferase): gcvT (BT_1763).
* 5,10-Methylenetetrahydrofolate <=> Dihydrofolate. dUMP + 5,10-Methylenetetrahydrofolate <=> Dihydrofolate + dTMP (R02101, EC 2.1.1.45). Catalysed by thymidylate synthase: thyA (BT_1568).
* Dihydrofolate <=> Tetrahydrofolate. Tetrahydrofolate + NAD+ <=> Dihydrofolate + NADH + H+ (R00936, EC 1.5.1.3). Catalysed by dihydrofolate reductase: folA (BT_1567).
* Dihydrofolate <=> Tetrahydrofolate. Tetrahydrofolate + NADP+ <=> Dihydrofolate + NADPH + H+ (R00939, EC 1.5.1.3). Catalysed by dihydrofolate reductase: folA.
* 5,10-Methenyltetrahydrofolate => Folinic acid. Folinic acid <=> 5,10-Methenyltetrahydrofolate + H2O (R02300, EC 2.1.2.10). Catalysed by glycine cleavage system T protein (aminomethyltransferase): gcvT.
* Folinic acid => 5,10-Methenyltetrahydrofolate. ATP + Folinic acid + H+ <=> ADP + Orthophosphate + 5,10-Methenyltetrahydrofolate (R02301, EC 6.3.3.2). Catalysed by 5-formyltetrahydrofolate cyclo-ligase: BT_2073, BT_2076.
* 5,10-Methenyltetrahydrofolate => Tetrahydrofolate. 5'-Phosphoribosylglycinamide + 5,10-Methenyltetrahydrofolate + H2O <=> 5'-Phosphoribosyl-N-formylglycinamide + Tetrahydrofolate (R04326, EC 2.1.2.2). Catalysed by phosphoribosylglycinamide formyltransferase 1: purN (BT_1342).
* 10-Formyltetrahydrofolate <=> Tetrahydrofolate. 10-Formyltetrahydrofolate + 5'-Phosphoribosylglycinamide <=> Tetrahydrofolate + 5'-Phosphoribosyl-N-formylglycinamide (R04325, EC 2.1.2.2). Catalysed by phosphoribosylglycinamide formyltransferase 1: purN.
* 10-Formyltetrahydrofolate <=> Tetrahydrofolate. 10-Formyltetrahydrofolate + 1-(5'-Phosphoribosyl)-5-amino-4-imidazolecarboxamide <=> Tetrahydrofolate + 1-(5'-Phosphoribosyl)-5-formamido-4-imidazolecarboxamide (R04560, EC 2.1.2.3). Catalysed by phosphoribosylaminoimidazolecarboxamide formyltransferase / IMP cyclohydrolase: purH (BT_2562).
* Folate => Tetrahydrofolate. Tetrahydrofolate + 2 NAD+ <=> Folate + 2 NADH + 2 H+ (R00937, EC 1.5.1.3). Catalysed by dihydrofolate reductase: folA.
* Folate => Tetrahydrofolate. Tetrahydrofolate + 2 NADP+ <=> Folate + 2 NADPH + 2 H+ (R00940, EC 1.5.1.3). Catalysed by dihydrofolate reductase: folA.
* Folate <=> Dihydrofolate. Dihydrofolate + NAD+ <=> Folate + NADH + H+ (R02235, EC 1.5.1.3). Catalysed by dihydrofolate reductase: folA.
* Folate <=> Dihydrofolate. Dihydrofolate + NADP+ <=> Folate + NADPH + H+ (R02236, EC 1.5.1.3). Catalysed by dihydrofolate reductase: folA.

[Other genes on the map]
* gcvP (BT_1761): glycine cleavage system P protein [K00281; EC 1.4.4.2]
* lpdA1 (BT_0865): dihydrolipoamide dehydrogenase [K00382; EC 1.8.1.4]
* lpdA2 (BT_2674): dihydrolipoamide dehydrogenase [K00382; EC 1.8.1.4]
* gcvH (BT_1762): glycine cleavage system H protein [K02437]

Name of this pathway: One carbon pool by folate - Bartonella tribocorum CIP 105476
KEGG pathway btr00670
Class: Metabolism > Metabolism of cofactors and vitamins

[Modules complete in this genome]
* C1-unit interconversion, prokaryotes (M00140)
* Glycine cleavage system (M00621)
